AGORA2 Escherichia coli PA2: Unassigned
Organism: Escherichia coli PA2
5 reactions and 3 genes.

reaction | equation | compartment | EC | gene rule | PMID
r0318i: Propanoate:CoA ligase (AMP-forming) irreversible | ATP + H+ + Propionate => Propinol adenylate + Diphosphate | cytosol | - | ECPA2_RS01640 | -
r0220: Propinol Adenylate:Coa Ligase (AMP-Forming) Ec:6.2.1.17 Ec:6.2.1.1 | Propinol adenylate + CoA <=> AMP + H+ + Propanoyl-CoA | cytosol | 6.2.1.17 | ECPA2_RS01640 | -
r0339: ATP:(R)-Glycerate 3-Phosphotransferase Ec:2.7.1.31 | ATP + D-glycerate => 3-Phospho-D-glycerate + ADP + H+ | cytosol | 2.7.1.31 | ECPA2_RS20700 | -
r0422: Isocitrate:NADP+ Oxidoreductase (Decarboxylating) Ec:1.1.1.42 | Isocitrate + NADP+ <=> oxalatosuccinate(3-) + H+ + NADPH | cytosol | 1.1.1.42 | ECPA2_RS16585 | -
r0082: Oxalosuccinate:NADP+ Oxidoreductase (Decarboxylating) Ec:1.1.1.42 | oxalatosuccinate(3-) + H+ => 2-Oxoglutarate + CO2 | cytosol | 1.1.1.42 | ECPA2_RS16585 | -